One subsystem of 1496.2126.PATRIC.KEGGprot.bhi (csbl/cdifficile_diet_interactions), a genome-scale metabolic model of an organism or community that the file does not name: 22 reactions and 16 genes.
The model file names no subsystems; reactions are grouped by the subsystem or pathway that their identifiers have in BiGG, VMH, KEGG or MetaCyc, so a group may be only a fragment of its pathway.
The model names genes by KEGG entries, such as dwd:DSCW_59060. These are probably homologs, not this organism's own genes.

- D-3-Hydroxydodecanoyl-[acp] + NADP ⇌ 3-oxododecanoyl-acp + NADPH in the cytosol. 3-Oxo-Dodecanoyl-[Acyl-Carrier Protein] Reductase (EC 1.1.1.100, 2.3.1.85, 2.3.1.86), encoded by dwd:DSCW_59060 or cdf:CD630_25770 or cdf:CD630_11820 or bhy:BHWA1_00910 or dwd:DSCW_59070.
- Decanoyl-ACP + Malonyl-acyl-carrierprotein- ⇌ CO2 + 3-oxododecanoyl-acp + ACP in the cytosol. 3-oxo-dodecanoyl-[acyl-carrier protein] synthase (EC 2.3.1.179, 2.3.1.180, 2.3.1.41), encoded by cdf:CD630_11840.
- Butyryl-ACP + Malonyl-acyl-carrierprotein- ⇌ CO2 + 3-Oxohexanoyl-[acp] + ACP in the cytosol. 3-oxo-hexanoyl-[acyl-carrier protein] synthase (EC 2.3.1.179, 2.3.1.180, 2.3.1.41), encoded by cdf:CD630_11840.
- D-3-Hydroxyhexanoyl-[acp] + NADP ⇌ 3-Oxohexanoyl-[acp] + NADPH in the cytosol. 3-Hydroxyhexanoyl-[Acyl-Carrier Protein] Reductase (EC 1.1.1.100, 2.3.1.85, 2.3.1.86), encoded by dwd:DSCW_59060 or cdf:CD630_25770 or cdf:CD630_11820 or bhy:BHWA1_00910 or dwd:DSCW_59070.
- Octanoyl-ACP + Malonyl-acyl-carrierprotein- ⇌ 3-oxodecanoyl-acp + CO2 + ACP in the cytosol. 3-oxo-decanoyl-[acyl-carrier protein] synthase (EC 2.3.1.179, 2.3.1.180, 2.3.1.41), encoded by cdf:CD630_11840.
- Dodecanoyl-ACP + Malonyl-acyl-carrierprotein- ⇌ CO2 + 3-oxotetradecanoyl-acp + ACP in the cytosol. Beta-Ketoacyl-Acp Synthetase (EC 2.3.1.179, 2.3.1.180, 2.3.1.41), encoded by cdf:CD630_11840.
- HMA + NADP ⇌ 3-oxotetradecanoyl-acp + NADPH in the cytosol. 3-Oxo-Meristoyl-[Acyl-Carrier Protein] Reductase (EC 1.1.1.100, 2.3.1.85, 2.3.1.86), encoded by dwd:DSCW_59060 or cdf:CD630_25770 or cdf:CD630_11820 or bhy:BHWA1_00910 or dwd:DSCW_59070.
- H+ + Hexanoyl-ACP + Malonyl-acyl-carrierprotein- ⇌ 3-oxooctanoyl-acp + CO2 + ACP in the cytosol. 3-oxo-octanoyl-[acyl-carrier protein] synthase (EC 2.3.1.179, 2.3.1.180, 2.3.1.41), encoded by cdf:CD630_11840.
- Acetyl-ACP + Malonyl-acyl-carrierprotein- ⇌ Acetoacetyl-ACP + CO2 + ACP in the cytosol. Acetoacetyl-[Acyl-Carrier Protein] Synthase (EC 2.3.1.179, 2.3.1.180, 2.3.1.41), encoded by cdf:CD630_11840.
- hexadecanoyl-acp + H+ + Malonyl-acyl-carrierprotein- ⇌ 3-Oxostearoyl-[acp] + CO2 + ACP in the cytosol. 3-Oxoacyl-[Acyl-Carrier-Protein] Synthase Homolog (EC 2.3.1.-, 2.3.1.179, 2.3.1.41), encoded by cdf:CD630_11840.
- Palmitate + ATP + CoA → Palmitoyl-CoA + PPi + AMP + H+ in the cytosol. Acyl-Coenzyme A Ligase (EC 6.2.1.3), encoded by csr:Cspa_c50310 or ipo:Ilyop_2170 or cdy:F3K33_18190 or bgm:CAL15_20670.
- ATP + Acetyl-CoA + H2CO3 → Malonyl-CoA + ADP + Phosphate + H+ in the cytosol. ACCOACr (EC 6.4.1.2), encoded by cdf:CD630_19370 or cdf:CD630_19380 or cdf:CD630_19360 or cdf:CD630_19390.
- Dodecanoyl-ACP + NAD ⇌ (2E)-Dodecenoyl-[acp] + NADH + 2 H+ in the cytosol. Trans Dodec-2-Enoyl-[Acp] Reductase (EC 1.3.1.9, 2.3.1.86), encoded by cdf:CD630_11800.
- D-3-Hydroxydodecanoyl-[acp] ⇌ H2O + (2E)-Dodecenoyl-[acp] in the cytosol. Fatty-Acid Synthase (EC 2.3.1.85, 2.3.1.86, 4.2.1.58), encoded by cdf:CD630_01280.
- NAD + Octanoyl-ACP ⇌ (2E)-Octenoyl-[acp] + NADH + H+ in the cytosol. Trans Oct-2-Enoyl-[Acp] Reductase (EC 1.3.1.9, 2.3.1.86), encoded by cdf:CD630_11800.
- (R)-3-Hydroxyoctanoyl-[acyl-carrier protein] ⇌ H2O + (2E)-Octenoyl-[acp] in the cytosol. Fatty-Acid Synthase (EC 2.3.1.85, 2.3.1.86, 4.2.1.58), encoded by cdf:CD630_01280.
- Hexanoyl-ACP + NAD ⇌ (2E)-Hexenoyl-[acp] + NADH + H+ in the cytosol. Trans Hex-2-Enoyl-[Acp]-Reductase (EC 1.3.1.9, 2.3.1.86), encoded by cdf:CD630_11800.
- D-3-Hydroxyhexanoyl-[acp] ⇌ H2O + (2E)-Hexenoyl-[acp] in the cytosol. Fatty-Acid Synthase (EC 2.3.1.85, 2.3.1.86, 4.2.1.58), encoded by cdf:CD630_01280.
- (R)-3-Hydroxydecanoyl-[acyl-carrier protein] ⇌ (2E)-Decenoyl-[acp] + H2O + H+ in the cytosol. Fatty-Acid Synthase (EC 2.3.1.85, 2.3.1.86, 4.2.1.58), encoded by cdf:CD630_01280.
- (R)-3-Hydroxybutanoyl-[acyl-carrier protein] ⇌ But-2-enoyl-[acyl-carrier protein] + H2O in the cytosol. Crotonoyl-[Acyl-Carrier-Protein] Hydratase (EC 4.2.1.58), encoded by cdf:CD630_01280.
- HMA ⇌ (2E)-Tetradecenoyl-[acp] + H2O in the cytosol. Fatty-Acid Synthase (EC 2.3.1.85, 2.3.1.86, 4.2.1.59), encoded by cdf:CD630_01280.
- R-3-hydroxypalmitoyl-acyl-carrierprotein- + 2 H+ ⇌ (2E)-Hexadecenoyl-[acp] + H2O in the cytosol. Fatty-Acid Synthase (EC 2.3.1.85, 2.3.1.86, 4.2.1.61), encoded by cdf:CD630_01280.

Subsystem: Fatty acid biosynthesis